panAcinetobacter_junii (opencobra/cobratoolbox): Cell wall biosynthesis
Organism: Acinetobacter junii SH205
22 reactions and 19 genes.

- Acetyl-CoA + D-Glucosamine 1-phosphate -> N-Acetyl-D-glucosamine 1-phosphate + CoA + H+ in the cytosol. glucosamine-1-phosphate N-acetyltransferase (EC 2.3.1.157, 2.3.1.4), encoded by 575587.3.peg.1927.
- ATP + Ammonium + Undecaprenyl-diphospho-N-acetylmuramoyl-(N-acetylglucosamine)-L-alanyl-D-glutamyl-L-lysyl-D-alanyl-D-alanine -> ADP + H+ + phosphate + Undecaprenyl-diphospho-N-acetylmuramoyl-(N-acetylglucosamine)-L-alanyl-D-glutaminyl-L-lysyl-D-alanyl-D-alanine in the cytosol. glutamine synthetase (uaaAgld) (EC 6.3.1.2), encoded by 575587.3.peg.374.
- Glycerol 3-phosphate + fa6coa,Iso-C16:0 CoA Isohexadecanoyl-CoA <-> 1-hexadecanoyl-sn-glycerol 3-phosphate + CoA in the cytosol. Hexadecanoyl(palmitoyl)-glycerol-3-phosphate O-acyltransferase, encoded by 575587.3.peg.2062.
- D-Glucosamine 1-phosphate <-> D-Glucosamine 6-phosphate in the cytosol. phosphoglucosamine mutase (EC 5.4.2.10), encoded by 575587.3.peg.1848.
- Glycerol 3-phosphate + Stearoyl-CoA (n-C18:0CoA) -> 1-octadecanoyl-sn-glycerol 3-phosphate + CoA in the cytosol. Stearoyl-glycerol-3-phosphate O-acyltransferase, encoded by 575587.3.peg.2062.
- Glycerol 3-phosphate + Tetradecanoyl-CoA (n-C14:0CoA) <-> 1-tetradecanoyl-sn-glycerol 3-phosphate + CoA in the cytosol. Tetradecanoyl-CoA(myristoyl)-glycerol-3-phosphate O-acyltransferase, encoded by 575587.3.peg.2062.
- dTDP-4-dehydro-6-deoxy-alpha-D-glucose(2-) -> dTDP-4-dehydro-6-deoxy-L-mannose(2-) in the cytosol. DTDP-4-Dehydrorhamnose 3, 5-Epimerase (EC 5.1.3.13), encoded by 575587.3.peg.2875.
- H+ + NADPH + UDP-N-acetyl-3-O-(1-carboxyvinyl)-D-glucosamine -> NADP+ + UDP-N-acetylmuramate in the cytosol. UDP-N-acetylenolpyruvoylglucosamine reductase (EC 1.3.1.98), encoded by 575587.3.peg.1003.
- L-alanine + ATP + UDP-N-acetylmuramate -> ADP + H+ + phosphate + UDP-N-acetylmuramoyl-L-alanine in the cytosol. UDP-N-acetylmuramoyl-L-alanine synthetase (EC 6.3.2.8), encoded by 575587.3.peg.1863.
- ATP + D-Glutamate + UDP-N-acetylmuramoyl-L-alanine -> ADP + H+ + phosphate + UDP-N-acetylmuramoyl-L-alanyl-D-glutamate in the cytosol. UDP-N-acetylmuramoyl-L-alanyl-D-glutamate synthetase (EC 6.3.2.9), encoded by 575587.3.peg.2315.
- meso-2,6-Diaminoheptanedioate + ATP + UDP-N-acetylmuramoyl-L-alanyl-D-glutamate -> ADP + H+ + phosphate + UDP-N-acetylmuramoyl-L-alanyl-D-gamma-glutamyl-meso-2,6-diaminopimelate in the cytosol. UDP-N-acetylmuramoyl-L-alanyl-D-glutamyl-meso-2,6-diaminopimelate synthetase (EC 6.3.2.13), encoded by 575587.3.peg.2169.
- D-Alanyl-D-alanine + ATP + UDP-N-acetylmuramoyl-L-alanyl-D-gamma-glutamyl-meso-2,6-diaminopimelate -> ADP + H+ + phosphate + UDP-N-acetylmuramoyl-L-alanyl-D-glutamyl-meso-2,6-diaminopimeloyl-D-alanyl-D-alanine in the cytosol. UDP-N-acetylmuramoyl-L-alanyl-D-glutamyl-meso-2,6-diaminopimeloyl-D-alanyl-D-alanine synthetase (EC 6.3.2.10), encoded by 575587.3.peg.2168.
- Undecaprenyl phosphate + UDP-N-acetylmuramoyl-L-alanyl-D-glutamyl-meso-2,6-diaminopimeloyl-D-alanyl-D-alanine -> Undecaprenyl-diphospho-N-acetylmuramoyl-L-alanyl-D-glutamyl-meso-2,6-diaminopimeloyl-D-alanyl-D-alanine + UMP in the cytosol. phospho-N-acetylmuramoyl-pentapeptide-transferase (meso-2,6-diaminopimelate) (EC 2.7.8.13), encoded by 575587.3.peg.2167.
- UDP-N-acetyl-alpha-D-glucosamine(2-) + Undecaprenyl-diphospho-N-acetylmuramoyl-L-alanyl-D-glutamyl-meso-2,6-diaminopimeloyl-D-alanyl-D-alanine -> H+ + Undecaprenyl-diphospho-N-acetylmuramoyl-(N-acetylglucosamine)-L-ala-D-glu-meso-2,6-diaminopimeloyl-D-ala-D-ala + UDP in the cytosol. UDP-N-acetylglucosamine-N-acetylmuramyl-(pentapeptide)pyrophosphoryl-undecaprenol N-acetylglucosamine transferase (EC 2.4.1.227), encoded by 575587.3.peg.1864.
- ATP + Ammonium + Undecaprenyl-diphospho-N-acetylmuramoyl-(N-acetylglucosamine)-L-ala-D-glu-meso-2,6-diaminopimeloyl-D-ala-D-ala -> ADP + H+ + phosphate + Undecaprenyl-diphospho-N-acetylmuramoyl-(N-acetylglucosamine)-L-alanyl-D-glutaminyl-meso-2,6-diaminopimeloyl-D-alanyl-D-alanine in the cytosol. glutamine synthetase (uaagmda) (EC 6.3.1.2), encoded by 575587.3.peg.374.
- Peptidoglycan polymer (n-1 subunits) + H+ + Undecaprenyl-diphospho-N-acetylmuramoyl-(N-acetylglucosamine)-L-ala-D-glu-meso-2,6-diaminopimeloyl-D-ala-D-ala -> Peptidoglycan polymer (n subunits) + CO2 + Undecaprenyl diphosphate in the cytosol. Peptidoglycan subunit synthesis, encoded by 575587.3.peg.2165 or 575587.3.peg.690.
- H2O + Undecaprenyl diphosphate -> H+ + phosphate + Undecaprenyl phosphate in the cytosol. undecaprenyl-diphosphatase, encoded by 575587.3.peg.1756 or (575587.3.peg.2611 and 575587.3.peg.2612) or 575587.3.peg.545.
- UDP-N-acetylmuramoyl-L-alanyl-gamma-D-glutamyl-L-lysyl-D-alanyl-D-alanine + Undecaprenyl phosphate -> Undecaprenyl-diphospho-N-acetylmuramoyl-L-alanyl-gamma-D-glutamyl-L-lysyl-D-alanyl-D-alanine + UMP in the cytosol. phospho-N-acetylmuramoyl-pentapeptide-transferase (gamma-glutamate) (EC 2.7.8.13), encoded by 575587.3.peg.2167.
- Undecaprenyl-diphospho-N-acetylmuramoyl-L-alanyl-gamma-D-glutamyl-L-lysyl-D-alanyl-D-alanine + UDP-N-acetyl-alpha-D-glucosamine(2-) -> H+ + Undecaprenyl-diphospho-N-acetylmuramoyl-(N-acetylglucosamine)-L-alanyl-gamma-D-glutamyl-L-lysyl-D-alanyl-D-alanine + UDP in the cytosol. UDP-N-acetylglucosamine-N-acetylmuramyl-(pentapeptide)pyrophosphoryl-undecaprenol N-acetylglucosamine transferase (EC 2.4.1.227), encoded by 575587.3.peg.1864.
- ATP + Ammonium + Undecaprenyl-diphospho-N-acetylmuramoyl-(N-acetylglucosamine)-L-alanyl-gamma-D-glutamyl-L-lysyl-D-alanyl-D-alanine -> ADP + H+ + phosphate + Undecaprenyl-diphospho-N-acetylmuramoyl-(N-acetylglucosamine)-L-alanyl-D-isoglutaminyl-L-lysyl-D-alanyl-D-alanine in the cytosol. glutamine synthetase (uaaGgla) (EC 6.3.1.2, 6.3.5.-), encoded by 575587.3.peg.374.
- Farnesyl diphosphate + 8 Isopentenyl diphosphate -> 8 Diphosphate + Undecaprenyl diphosphate in the cytosol. Undecaprenyl diphosphate synthase (EC 2.5.1, 2.5.1.31, 2.5.1.), no gene assigned.
- 2-Octaprenyl-6-methoxy-1,4-benzoquinone + S-Adenosyl-L-methionine -> 2-Octaprenyl-3-methyl-6-methoxy-1,4-benzoquinone + S-Adenosyl-L-homocysteine + H+ in the cytosol. URFGTT (EC 2.1.1.163, 2.1.1.201), encoded by 575587.3.peg.2407.

Genes: 575587.3.peg.1927, 575587.3.peg.374, 575587.3.peg.2062, 575587.3.peg.2167, 575587.3.peg.2165, 575587.3.peg.690, 575587.3.peg.1848, 575587.3.peg.2875, 575587.3.peg.2169, 575587.3.peg.1864, 575587.3.peg.2315, 575587.3.peg.1863, 575587.3.peg.1003, 575587.3.peg.1756, 575587.3.peg.2611, 575587.3.peg.2612, 575587.3.peg.545, 575587.3.peg.2168, 575587.3.peg.2407